Transport, Inner Membrane in an organism or community that the file does not name
Subsystem of iEaed (maureencarey/paradigm), a genome-scale metabolic model of an organism or community that the file does not name. It holds 45 reactions.
The model file names no subsystems; reactions are grouped by the subsystem or pathway that their identifiers have in BiGG, VMH, KEGG or MetaCyc, so a group may be only a fragment of its pathway.

reaction | equation | compartment | EC | gene rule | PMID
Phosphatidylethanolamine transport via ABC system (n-C16:0, periplasm) | ATP [cytoplasm] + H2O [cytoplasm] + Phosphatidylethanolamine (dihexadecanoyl, n-C16:0) [cytoplasm] -> ADP [cytoplasm] + H+ [cytoplasm] + Phosphatidylethanolamine (dihexadecanoyl, n-C16:0) [extracellular] + Phosphate [cytoplasm] | several | - | - | -
Chromate transport via ABC system (periplasm) | ATP [cytoplasm] + Chromate [extracellular] + H2O [cytoplasm] -> ADP [cytoplasm] + Chromate [cytoplasm] + H+ [cytoplasm] + Phosphate [cytoplasm] | several | - | - | -
Phosphatidylethanolamine transport via ABC system (n-C16:1, periplasm) | ATP [cytoplasm] + H2O [cytoplasm] + Phosphatidylethanolamine (dihexadec-9enoyl, n-C16:1) [cytoplasm] -> ADP [cytoplasm] + H+ [cytoplasm] + Phosphatidylethanolamine (dihexadec-9enoyl, n-C16:1) [extracellular] + Phosphate [cytoplasm] | several | - | - | -
Phosphatidylglycerol transport via ABC system (n-C12:0, periplasm) | ATP [cytoplasm] + H2O [cytoplasm] + Phosphatidylglycerol (didodecanoyl, n-C12:0) [cytoplasm] -> ADP [cytoplasm] + H+ [cytoplasm] + Phosphatidylglycerol (didodecanoyl, n-C12:0) [extracellular] + Phosphate [cytoplasm] | several | - | - | -
Phosphatidylglycerol transport via ABC system (n-C14:0, periplasm) | ATP [cytoplasm] + H2O [cytoplasm] + Phosphatidylglycerol (ditetradecanoyl, n-C14:0) [cytoplasm] -> ADP [cytoplasm] + H+ [cytoplasm] + Phosphatidylglycerol (ditetradecanoyl, n-C14:0) [extracellular] + Phosphate [cytoplasm] | several | - | - | -
Phosphatidylglycerol transport via ABC system (n-C18:1, periplasm) | ATP [cytoplasm] + H2O [cytoplasm] + Phosphatidylglycerol (dioctadec-11-enoyl, n-C18:1) [cytoplasm] -> ADP [cytoplasm] + H+ [cytoplasm] + Phosphatidylglycerol (dioctadec-11-enoyl, n-C18:1) [extracellular] + Phosphate [cytoplasm] | several | - | - | -
Iron (III) transport via ABC system (GTP) (periplasm) | Iron (Fe3+) [extracellular] + GTP [cytoplasm] + H2O [cytoplasm] -> Iron (Fe3+) [cytoplasm] + GDP [cytoplasm] + H+ [cytoplasm] + Phosphate [cytoplasm] | several | - | - | -
Phosphatidylglycerophosphate transport via ABC system (n-C16:1, periplasm) | ATP [cytoplasm] + H2O [cytoplasm] + Phosphatidylglycerophosphate (dihexadec-9-enoyl, n-C16:1) [cytoplasm] -> ADP [cytoplasm] + H+ [cytoplasm] + Phosphatidylglycerophosphate (dihexadec-9-enoyl, n-C16:1) [extracellular] + Phosphate [cytoplasm] | several | - | - | -
Phosphatidylglycerophosphate transport via ABC system (n-C18:0, periplasm) | ATP [cytoplasm] + H2O [cytoplasm] + Phosphatidylglycerophosphate (dioctadecanoyl, n-C18:0) [cytoplasm] -> ADP [cytoplasm] + H+ [cytoplasm] + Phosphatidylglycerophosphate (dioctadecanoyl, n-C18:0) [extracellular] + Phosphate [cytoplasm] | several | - | - | -
Phosphatidate transport via ABC system (n-C12:0, periplasm) | ATP [cytoplasm] + H2O [cytoplasm] + 1,2-didodecanoyl-sn-glycerol 3-phosphate [cytoplasm] -> ADP [cytoplasm] + H+ [cytoplasm] + 1,2-didodecanoyl-sn-glycerol 3-phosphate [extracellular] + Phosphate [cytoplasm] | several | - | - | -
KDO(2)-lipid IV A transport via ABC system (periplasm) | ATP [cytoplasm] + H2O [cytoplasm] + KDO(2)-lipid IV(A) [cytoplasm] -> ADP [cytoplasm] + H+ [cytoplasm] + KDO(2)-lipid IV(A) [extracellular] + Phosphate [cytoplasm] | several | - | - | -
Phosphatidate transport via ABC system (n-C18:0, periplasm) | ATP [cytoplasm] + H2O [cytoplasm] + 1,2-dioctadecanoyl-sn-glycerol 3-phosphate [cytoplasm] -> ADP [cytoplasm] + H+ [cytoplasm] + 1,2-dioctadecanoyl-sn-glycerol 3-phosphate [extracellular] + Phosphate [cytoplasm] | several | - | - | -
Phosphatidate transport via ABC system (n-C18:1, periplasm) | ATP [cytoplasm] + H2O [cytoplasm] + 1,2-dioctadec-11-enoyl-sn-glycerol 3-phosphate [cytoplasm] -> ADP [cytoplasm] + H+ [cytoplasm] + 1,2-dioctadec-11-enoyl-sn-glycerol 3-phosphate [extracellular] + Phosphate [cytoplasm] | several | - | - | -
Phosphatidylserine transport via ABC system (n-C18:1, periplasm) | ATP [cytoplasm] + H2O [cytoplasm] + Phosphatidylserine (dioctadec-11-enoyl, n-C18:1) [cytoplasm] -> ADP [cytoplasm] + H+ [cytoplasm] + Phosphate [cytoplasm] + Phosphatidylserine (dioctadec-11-enoyl, n-C18:1) [extracellular] | several | - | - | -
Phosphatidylethanolamine transport via ABC system (n-C12:0, periplasm) | ATP [cytoplasm] + H2O [cytoplasm] + Phosphatidylethanolamine (didodecanoyl, n-C12:0) [cytoplasm] -> ADP [cytoplasm] + H+ [cytoplasm] + Phosphatidylethanolamine (didodecanoyl, n-C12:0) [extracellular] + Phosphate [cytoplasm] | several | - | - | -
Phosphatidylethanolamine transport via ABC system (n-C18:0, periplasm) | ATP [cytoplasm] + H2O [cytoplasm] + Phosphatidylethanolamine (dioctadecanoyl, n-C18:0) [cytoplasm] -> ADP [cytoplasm] + H+ [cytoplasm] + Phosphatidylethanolamine (dioctadecanoyl, n-C18:0) [extracellular] + Phosphate [cytoplasm] | several | - | - | -
Phosphatidylethanolamine transport via ABC system (n-C18:1, periplasm) | ATP [cytoplasm] + H2O [cytoplasm] + Phosphatidylethanolamine (dioctadec-11-enoyl, n-C18:1) [cytoplasm] -> ADP [cytoplasm] + H+ [cytoplasm] + Phosphatidylethanolamine (dioctadec-11-enoyl, n-C18:1) [extracellular] + Phosphate [cytoplasm] | several | - | - | -
Phosphatidylglycerol transport via ABC system (n-C14:1, periplasm) | ATP [cytoplasm] + H2O [cytoplasm] + Phosphatidylglycerol (ditetradec-7-enoyl, n-C14:1) [cytoplasm] -> ADP [cytoplasm] + H+ [cytoplasm] + Phosphatidylglycerol (ditetradec-7-enoyl, n-C14:1) [extracellular] + Phosphate [cytoplasm] | several | - | - | -
Phosphatidylglycerol transport via ABC system (n-C18:0, periplasm) | ATP [cytoplasm] + H2O [cytoplasm] + Phosphatidylglycerol (dioctadecanoyl, n-C18:0) [cytoplasm] -> ADP [cytoplasm] + H+ [cytoplasm] + Phosphatidylglycerol (dioctadecanoyl, n-C18:0) [extracellular] + Phosphate [cytoplasm] | several | - | - | -
Phosphatidylglycerophosphate transport via ABC system (n-C14:0, periplasm) | ATP [cytoplasm] + H2O [cytoplasm] + Phosphatidylglycerophosphate (ditetradecanoyl, n-C14:0) [cytoplasm] -> ADP [cytoplasm] + H+ [cytoplasm] + Phosphatidylglycerophosphate (ditetradecanoyl, n-C14:0) [extracellular] + Phosphate [cytoplasm] | several | - | - | -
Phosphatidylserine transport via ABC system (n-C14:0, periplasm) | ATP [cytoplasm] + H2O [cytoplasm] + Phosphatidylserine (ditetradecanoyl, n-C14:0) [cytoplasm] -> ADP [cytoplasm] + H+ [cytoplasm] + Phosphate [cytoplasm] + Phosphatidylserine (ditetradecanoyl, n-C14:0) [extracellular] | several | - | - | -
Phosphatidylserine transport via ABC system (n-C18:0, periplasm) | ATP [cytoplasm] + H2O [cytoplasm] + Phosphatidylserine (dioctadecanoyl, n-C18:0) [cytoplasm] -> ADP [cytoplasm] + H+ [cytoplasm] + Phosphate [cytoplasm] + Phosphatidylserine (dioctadecanoyl, n-C18:0) [extracellular] | several | - | - | -
Sulfite transport via ABC system (periplasm) | ATP [cytoplasm] + H2O [cytoplasm] + Sulfite [extracellular] -> ADP [cytoplasm] + H+ [cytoplasm] + Phosphate [cytoplasm] + Sulfite [cytoplasm] | several | - | - | -
Coprogen transport via ABC system (periplasm) | ATP [cytoplasm] + Coprogen [extracellular] + H2O [cytoplasm] -> ADP [cytoplasm] + Coprogen [cytoplasm] + H+ [cytoplasm] + Phosphate [cytoplasm] | several | - | - | -
Ethanesulfonate transport via ABC system (periplasm) | ATP [cytoplasm] + Ethanesulfonate [extracellular] + H2O [cytoplasm] -> ADP [cytoplasm] + Ethanesulfonate [cytoplasm] + H+ [cytoplasm] + Phosphate [cytoplasm] | several | - | - | -
Phosphatidate transport via ABC system (n-C14:1, periplasm) | ATP [cytoplasm] + H2O [cytoplasm] + 1,2-ditetradec-7-enoyl-sn-glycerol 3-phosphate [cytoplasm] -> ADP [cytoplasm] + H+ [cytoplasm] + 1,2-ditetradec-7-enoyl-sn-glycerol 3-phosphate [extracellular] + Phosphate [cytoplasm] | several | - | - | -
Phosphatidylethanolamine transport via ABC system (n-C14:0, periplasm) | ATP [cytoplasm] + H2O [cytoplasm] + Phosphatidylethanolamine (ditetradecanoyl, n-C14:0) [cytoplasm] -> ADP [cytoplasm] + H+ [cytoplasm] + Phosphatidylethanolamine (ditetradecanoyl, n-C14:0) [extracellular] + Phosphate [cytoplasm] | several | - | - | -
Phosphatidylglycerol transport via ABC system (n-C16:0, periplasm) | ATP [cytoplasm] + H2O [cytoplasm] + Phosphatidylglycerol (dihexadecanoyl, n-C16:0) [cytoplasm] -> ADP [cytoplasm] + H+ [cytoplasm] + Phosphatidylglycerol (dihexadecanoyl, n-C16:0) [extracellular] + Phosphate [cytoplasm] | several | - | - | -
Phosphatidylglycerophosphate transport via ABC system (n-C12:0, periplasm) | ATP [cytoplasm] + H2O [cytoplasm] + Phosphatidylglycerophosphate (didodecanoyl, n-C12:0) [cytoplasm] -> ADP [cytoplasm] + H+ [cytoplasm] + Phosphatidylglycerophosphate (didodecanoyl, n-C12:0) [extracellular] + Phosphate [cytoplasm] | several | - | - | -
Phosphatidylglycerophosphate transport via ABC system (n-C14:1, periplasm) | ATP [cytoplasm] + H2O [cytoplasm] + Phosphatidylglycerophosphate (ditetradec-7-enoyl, n-C14:1) [cytoplasm] -> ADP [cytoplasm] + H+ [cytoplasm] + Phosphatidylglycerophosphate (ditetradec-7-enoyl, n-C14:1) [extracellular] + Phosphate [cytoplasm] | several | - | - | -
Sulfoacetate transport via ABC system (periplasm) | ATP [cytoplasm] + H2O [cytoplasm] + Sulfoacetate [extracellular] -> ADP [cytoplasm] + H+ [cytoplasm] + Phosphate [cytoplasm] + Sulfoacetate [cytoplasm] | several | - | - | -
Butanesulfonate transport via ABC system (periplasm) | ATP [cytoplasm] + Butanesulfonate [extracellular] + H2O [cytoplasm] -> ADP [cytoplasm] + Butanesulfonate [cytoplasm] + H+ [cytoplasm] + Phosphate [cytoplasm] | several | - | - | -
Phosphatidate transport via ABC system (n-C16:1, periplasm) | ATP [cytoplasm] + H2O [cytoplasm] + 1,2-dihexadec-9-enoyl-sn-glycerol 3-phosphate [cytoplasm] -> ADP [cytoplasm] + H+ [cytoplasm] + 1,2-dihexadec-9-enoyl-sn-glycerol 3-phosphate [extracellular] + Phosphate [cytoplasm] | several | - | - | -
Phosphatidylethanolamine transport via ABC system (n-C14:1, periplasm) | ATP [cytoplasm] + H2O [cytoplasm] + Phosphatidylethanolamine (ditetradec-7-enoyl, n-C14:1) [cytoplasm] -> ADP [cytoplasm] + H+ [cytoplasm] + Phosphatidylethanolamine (ditetradec-7-enoyl, n-C14:1) [extracellular] + Phosphate [cytoplasm] | several | - | - | -
Phosphatidylglycerol transport via ABC system (n-C16:1, periplasm) | ATP [cytoplasm] + H2O [cytoplasm] + Phosphatidylglycerol (dihexadec-9-enoyl, n-C16:1) [cytoplasm] -> ADP [cytoplasm] + H+ [cytoplasm] + Phosphatidylglycerol (dihexadec-9-enoyl, n-C16:1) [extracellular] + Phosphate [cytoplasm] | several | - | - | -
Phosphatidylglycerophosphate transport via ABC system (n-C16:0, periplasm) | ATP [cytoplasm] + H2O [cytoplasm] + Phosphatidylglycerophosphate (dihexadecanoyl, n-C16:0) [cytoplasm] -> ADP [cytoplasm] + H+ [cytoplasm] + Phosphatidylglycerophosphate (dihexadecanoyl, n-C16:0) [extracellular] + Phosphate [cytoplasm] | several | - | - | -
Phosphatidylglycerophosphate transport via ABC system (n-C18:1, periplasm) | ATP [cytoplasm] + H2O [cytoplasm] + Phosphatidylglycerophosphate (dioctadec-11-enoyl, n-C18:1) [cytoplasm] -> ADP [cytoplasm] + H+ [cytoplasm] + Phosphatidylglycerophosphate (dioctadec-11-enoyl, n-C18:1) [extracellular] + Phosphate [cytoplasm] | several | - | - | -
Isethionate transport via ABC system (periplasm) | ATP [cytoplasm] + H2O [cytoplasm] + Isethionic acid [extracellular] -> ADP [cytoplasm] + H+ [cytoplasm] + Isethionic acid [cytoplasm] + Phosphate [cytoplasm] | several | - | - | -
Aerobactin transport via ABC system (periplasm) | Aerobactin [extracellular] + ATP [cytoplasm] + H2O [cytoplasm] -> ADP [cytoplasm] + Aerobactin [cytoplasm] + H+ [cytoplasm] + Phosphate [cytoplasm] | several | - | - | -
Phosphatidylserine transport via ABC system (n-C12:0, periplasm) | ATP [cytoplasm] + H2O [cytoplasm] + Phosphatidylserine (didodecanoyl, n-C12:0) [cytoplasm] -> ADP [cytoplasm] + H+ [cytoplasm] + Phosphate [cytoplasm] + Phosphatidylserine (didodecanoyl, n-C12:0) [extracellular] | several | - | - | -
Phosphatidylserine transport via ABC system (n-C16:0, periplasm) | ATP [cytoplasm] + H2O [cytoplasm] + Phosphatidylserine (dihexadecanoyl, n-C16:0) [cytoplasm] -> ADP [cytoplasm] + H+ [cytoplasm] + Phosphate [cytoplasm] + Phosphatidylserine (dihexadecanoyl, n-C16:0) [extracellular] | several | - | - | -
Phosphatidate transport via ABC system (n-C14:0, periplasm) | ATP [cytoplasm] + H2O [cytoplasm] + 1,2-ditetradecanoyl-sn-glycerol 3-phosphate [cytoplasm] -> ADP [cytoplasm] + H+ [cytoplasm] + 1,2-ditetradecanoyl-sn-glycerol 3-phosphate [extracellular] + Phosphate [cytoplasm] | several | - | - | -
Phosphatidate transport via ABC system (n-C16:0, periplasm) | ATP [cytoplasm] + H2O [cytoplasm] + 1,2-dihexadecanoyl-sn-glycerol 3-phosphate [cytoplasm] -> ADP [cytoplasm] + H+ [cytoplasm] + 1,2-dihexadecanoyl-sn-glycerol 3-phosphate [extracellular] + Phosphate [cytoplasm] | several | - | - | -
Phosphatidylserine transport via ABC system (n-C14:1, periplasm) | ATP [cytoplasm] + H2O [cytoplasm] + Phosphatidylserine (ditetradec-7-enoyl, n-C14:1) [cytoplasm] -> ADP [cytoplasm] + H+ [cytoplasm] + Phosphate [cytoplasm] + Phosphatidylserine (ditetradec-7-enoyl, n-C14:1) [extracellular] | several | - | - | -
Phosphatidylserine transport via ABC system (n-C16:1, periplasm) | ATP [cytoplasm] + H2O [cytoplasm] + Phosphatidylserine (dihexadec-9-enoyl, n-C16:1) [cytoplasm] -> ADP [cytoplasm] + H+ [cytoplasm] + Phosphate [cytoplasm] + Phosphatidylserine (dihexadec-9-enoyl, n-C16:1) [extracellular] | several | - | - | -